EMBL GEMs Acholeplasma modicum ATCC 29102, a genome-scale metabolic model of Acholeplasma modicum ATCC 29102: subsystems with one or two reactions
The model file names no subsystems; reactions are grouped by the subsystem or pathway that their identifiers have in BiGG, VMH, KEGG or MetaCyc, so a group may be only a fragment of its pathway.

1. 3 Hydroxyacyl ACPCoA Transacylase
   (R)-3-Hydroxytetradecanoyl-[acyl-carrier protein] + CoA <=> Acyl carrier protein + (R)-3-hydroxytetradecanoyl-coa  (cytosol)
2. 3R  3 Hydroxyacyl CoANADP oxidoreductase, EC 1.1.1.36
   3-Oxotetradecanoyl-CoA + H+ + NADPH <=> NADP+ + (R)-3-hydroxytetradecanoyl-coa  (cytosol)
Subsystem: PHAs Metabolism

1. Phosphoacetylglucosamine mutase, EC 5.4.2.3
   N-Acetyl-D-glucosamine 6-phosphate <=> N-Acetyl-D-glucosamine 1-phosphate  (cytosol)
Subsystem: Aminosugars metabolism

1. ACP1 FMN, EC 3.1.3.2
   FMN + H2O => Phosphate + Riboflavin  (cytosol)
   Genes: WP_026391385.1
Subsystem: Riboflavin metabolism

1. [acyl-carrier-protein] phosphodiesterase, EC 3.1.4.14
   Acyl carrier protein + H2O => Apoprotein + H+ + Pantetheine 4'-phosphate  (cytosol)
Subsystem: Vitamins & Cofactor Biosynthesis

1. Deoxycytidine kinase, EC 2.7.1.145, 2.7.1.213, 2.7.1.74
   ATP + Deoxycytidine => ADP + DCMP + H+  (cytosol)
   Genes: WP_026391270.1
2. NAD kinase  dTTP, EC 2.7.1.23
   DTTP + NAD+ => DTDP + H+ + NADP+  (cytosol)
Subsystem: Nucleotides and nucleic acids

1. Adenylate kinase (d form)
   DAMP + DATP <=> 2 DADP  (cytosol)
   Genes: WP_084301425.1
Subsystem: Nucleotides

1. Pyruvate dehydrogenase (dihydrolipoamide dehydrogenase) reversible, EC 1.8.1.4
   NAD+ + Dihydrolipoamide => H+ + NADH + Lipoamide  (cytosol)
   Genes: WP_026391536.1
2. Oxoglutarate dehydrogenase (lipoamide), EC 1.2.4.2
   2-Oxoglutarate + H+ + Lipoamide <=> CO2 + S Succinyldihydrolipoamide  (cytosol)
Subsystem: TCA cycle

1. Oxoglutarate dehydrogenase (dihydrolipoamide S-succinyltransferase), EC 2.3.1.61
   CoA + S Succinyldihydrolipoamide => Succinyl-CoA + Dihydrolipoamide  (cytosol)
   Genes: WP_084301354.1
Subsystem: Citric Acid Cycle

1. L-alanine transaminase, EC 2.6.1.2
   2-Oxoglutarate + L-Alanine <=> L-Glutamate + Pyruvate  (cytosol)
2. Asparagine synthetase, EC 6.3.1.1
   L-Aspartate + ATP + Ammonium => AMP + L-Asparagine + H+ + Diphosphate  (cytosol)
   Genes: WP_051615813.1
Subsystem: Alanine and Aspartate Metabolism

1. Alcohol dehydrogenase  glycerol  NADP, EC 1.1.1.72
   D-Glyceraldehyde + H+ + NADPH => Glycerol + NADP+  (cytosol)
   Genes: WP_026391688.1
2. D-Glyceraldehyde dehydrogenase, EC 1.2.1.3
   D-Glyceraldehyde + H2O + NAD+ => (R)-Glycerate + 2 H+ + NADH  (cytosol)
   Genes: WP_051615795.1
Subsystem: Glycerolipid metabolism

1. Arsenate transporter (extracellular to periplasm)
   Arsenate [extracellular space] <=> Arsenate [periplasm]
2. Fe-enterobactin transport via ton system (extracellular)
   Fe-enterobactin [extracellular space] + H+ [periplasm] => H+ [cytosol] + Fe-enterobactin [periplasm]
Subsystem: Transport, Outer Membrane

1. Benzoylsuccinyl-CoA thiolase
   CoA + 4 H+ + O-Succinylbenzoyl-CoA <=> Succinyl-CoA + Benzoyl-CoA  (cytosol)
2. Succinyl:benzoate CoA transferase
   4 H+ + Succinyl-CoA + Benzoate <=> Succinate + Benzoyl-CoA  (cytosol)
Subsystem: Aromatic Compound degradation

1. Cellobiose phosphorylase, EC 2.4.1.20
   Phosphate + Cellobiose <=> D-Glucose 1-phosphate + D-Glucose  (cytosol)
   Genes: WP_084301401.1
Subsystem: Cellulose Metabolism

1. L-cysteine, EC 4.2.1.22
   Hydrogen sulfide + L-Serine => L-Cysteine + H2O  (cytosol)
Subsystem: Glycine, serine and threonine metabolism

1. Deoxyadenosine kinase, EC 2.7.1.76
   ATP + Deoxyadenosine => ADP + DAMP + H+  (cytosol)
   Genes: WP_026391270.1
Subsystem: Purine metabolism

1. Dihydroneopterin aldolase
   Dihydroneopterin => Glycolaldehyde + 2 Amino 4 hydroxy 6 hydroxymethyl 7 8 dihydropteridine  (cytosol)
2. Dihydropteroate synthase
   4-Aminobenzoate + 2 Amino 4 hydroxy 6 hydroxymethyl 7 8 dihydropteridine => Dihydropteroate + H2O  (cytosol)
Subsystem: Folate biosynthesis

1. D Fructose 1 phosphate D glyceraldehyde 3 phosphate lyase, EC 4.1.2.13
   D-Fructose 1-phosphate <=> Dihydroxyacetone phosphate + D-Glyceraldehyde  (cytosol)
   Genes: WP_026391992.1
2. D sorbitol dehydrogenase  D fructose producing, EC 1.1.1.15
   NAD+ + D-Sorbitol => D-Fructose + H+ + NADH  (cytosol)
Subsystem: Fructose and mannose metabolism

1. Galactose 1 phosphate uridylyltransferase, EC 2.7.7.64
   Alpha-D-Galactose 1-phosphate + H+ + UTP <=> Diphosphate + UDPgalactose  (cytosol)
   Genes: WP_026391365.1
2. Raffinose galactohydrolase, EC 3.2.1.22
   H2O + Raffinose => D-Galactose + Sucrose  (cytosol)
   Genes: WP_026391853.1
Subsystem: Galactose metabolism

1. Glycine hydroxymethyltransferase, reversible, EC 2.1.2.1
   L-Serine + 5,6,7,8-Tetrahydrofolate <=> Glycine + H2O + 5,10-Methylenetetrahydrofolate  (cytosol)
   Genes: WP_026392045.1
2. Glycine C-acetyltransferase, EC 2.3.1.37
   Acetyl-CoA + Glycine <=> L-2-Amino-3-oxobutanoate + CoA  (cytosol)
   Genes: WP_026391793.1
Subsystem: Glycine and Serine Metabolism

1. Glutamine synthetase, EC 6.3.1.2
   ATP + L-Glutamate + Ammonium => ADP + L-Glutamine + H+ + Phosphate  (cytosol)
2. Glutamate dehydrogenase (NADP), EC 1.4.1.4
   L-Glutamate + H2O + NADP+ <=> 2-Oxoglutarate + H+ + NADPH + Ammonium  (cytosol)
   Genes: WP_026391879.1
Subsystem: Glutamate metabolism

1. Glucan hydrolysis by beta-1,4- and beta-1,3 glucosidase
   3 H2O + Beta-1,3/1,4-glucan (Barley, n=4, Glc beta1->3,4 Glc) => 4 D-Glucose  (cytosol)
   Genes: WP_026391851.1 or WP_035345230.1
2. Glucan hydrolysis by beta-1,4- and beta-1,3 glucosidase
   5 H2O + Beta-1,3/1,4-glucan (Barley, n=6, Glc beta1->3,4 Glc) => 6 D-Glucose  (cytosol)
   Genes: WP_026391851.1 or WP_035345230.1
Subsystem: Glucan Metabolism

1. 4-aminobutyrate/glutamate antiport
   4-Aminobutanoate [cytosol] + L-Glutamate [extracellular space] <=> L-Glutamate [cytosol] + 4-Aminobutanoate [extracellular space]
Subsystem: Putative Transporters

1. Glycerate kinase, EC 2.7.1.31
   ATP + (R)-Glycerate => 3-Phospho-D-glycerate + ADP + H+  (cytosol)
Subsystem: Glyoxylate Metabolism

1. Glycogen hydrolysis by samylases
   1124 H2O + Glycogen (n=1500 repeat units) (glc alpha 1,4/6 glc) => 750 D-Glucose + 375 Maltose  (extracellular space)
   Genes: WP_051615806.1
Subsystem: Glycogen Metabolism

1. Glycolate oxidase, EC 1.1.3.15
   Glycolate + O2 => Glyoxylate + Hydrogen peroxide  (cytosol)
   Genes: WP_035345370.1
Subsystem: Glyoxylate and dicarboxylate metabolism

1. Glyoxalase I; Ni-dependent, EC 4.4.1.5
   (R)-S-Lactoylglutathione <=> Reduced glutathione + Methylglyoxal  (cytosol)
Subsystem: Calvin cycle/Pentose phosphate pathway

1. HCO3 equilibration reaction, EC 4.2.1.1
   CO2 + H2O <=> H+ + Bicarbonate  (cytosol)
   Genes: WP_026391624.1 (can also be spontaneous)
Subsystem: Butanoate metabolism

1. Indole 3 pyruvate decarboxylase, EC 4.1.1.74
   H+ + Indolepyruvate <=> CO2 + Indole 3 acetaldehyde  (cytosol)
Subsystem: Tyrosine, Tryptophan, and Phenylalanine Metabolism

1. B-ketoacyl synthetase (n-C14:0), EC 2.3.1.41
   Acetyl-CoA + 17 H+ + 6 Malonyl-CoA + 12 NADPH => 6 CO2 + 7 CoA + 5 H2O + 12 NADP+ + Tetradecanoate (n-C14:0)  (cytosol)
   Genes: WP_026391652.1 and WP_026391654.1
Subsystem: Lipids

1. B-ketoacyl synthetase (palmitate, n-C16:0), EC 2.3.1.85
   Acetyl-CoA + 20 H+ + 7 Malonyl-CoA + 14 NADPH => 7 CO2 + 8 CoA + 6 H2O + Hexadecanoate (n-C16:0) + 14 NADP+  (cytosol)
   Genes: WP_026391652.1 and WP_026391654.1
Subsystem: Fatty acid elongation

1. Laminaribiase
   H2O + Laminaribiose => 2 D-Glucose  (cytosol)
   Genes: WP_026391851.1
2. Laminarinase (extracellular)
   14 H2O + Laminarin (n=30 repeat units, beta -1,3 glc) => 15 Laminaribiose  (extracellular space)
   Genes: WP_035345230.1
Subsystem: Laminarine Metabolism

1. Mannitol dehydrogenase (fructose), EC 1.1.1.67
   NAD+ + D-Mannitol => D-Fructose + H+ + NADH  (cytosol)
2. Mannitol dehydrogenase, EC 1.1.1.255
   NAD+ + D-Mannitol <=> H+ + D-Mannose + NADH  (cytosol)
Subsystem: Mannitol Metabolism

1. 5,10-methylenetetrahydrofolate reductase (FADH2), EC 1.7.99.5
   FADH2 + H+ + 5,10-Methylenetetrahydrofolate => 5-Methyltetrahydrofolate + FAD  (cytosol)
Subsystem: Vitamins and Cofactor Biosynthesis

1. NAPRTase, EC 2.4.2.11
   H+ + Nicotinate + 5-Phospho-alpha-D-ribose 1-diphosphate => Nicotinate D-ribonucleotide + Diphosphate  (cytosol)
   Genes: WP_026391609.1
Subsystem: Nicotinate and nicotinamide metabolism

1. Nucleoside-triphosphatase (ATP), EC 3.6.4.9
   ATP + H2O => ADP + H+ + Phosphate  (cytosol)
   Genes: WP_026391818.1 or WP_035344657.1 or WP_051615845.1
2. ATP maintenance requirement, EC 3.6.1.15, 3.6.1.3, 3.6.1.5
   ATP + H2O => ADP + H+ + Phosphate  (cytosol)
   Genes: none (spontaneous)
Subsystem: Biomass and maintenance functions

1. Pyridoxal-5-phosphate synthase
   Glyceraldehyde 3-phosphate + L-Glutamine + Alpha-D-Ribose 5-phosphate => L-Glutamate + H+ + 3 H2O + Phosphate + Pyridoxal 5'-phosphate  (cytosol)
Subsystem: Amino Acid Metabolism

1. Inorganic diphosphatase, EC 3.6.1.1
   H2O + Diphosphate => H+ + 2 Phosphate  (cytosol)
   Genes: WP_026391385.1
2. Inorganic triphosphatase, EC 3.6.1.25
   H2O + Inorganic triphosphate => H+ + Phosphate + Diphosphate  (cytosol)
   Genes: WP_026391385.1
Subsystem: Anaplerotic Reactions

1. Propionyl-CoA carboxylase, EC 6.4.1.3
   ATP + Bicarbonate + Propanoyl-CoA => ADP + H+ + (S)-Methylmalonyl-CoA + Phosphate  (cytosol)
Subsystem: Propanoate metabolism

1. Phosphoribosylpyrophosphate synthetase, EC 2.7.6.1
   ATP + Alpha-D-Ribose 5-phosphate <=> AMP + H+ + 5-Phospho-alpha-D-ribose 1-diphosphate  (cytosol)
   Genes: WP_035345457.1
Subsystem: Histidine metabolism

1. Ribitol transport in via proton symporter
   H+ [extracellular space] + Ribitol [extracellular space] => H+ [cytosol] + Ribitol [cytosol]
2. Ribitol dehydrogenase, EC 1.1.1.56
   NAD+ + Ribitol <=> H+ + NADH + D-Ribulose  (cytosol)
   Genes: WP_035345096.1
Subsystem: Pentose and glucuronate interconversions

1. 5 deoxyribos 5 ylhomocysteinase, EC 4.4.1.21
   H2O + S-Ribosyl-L-homocysteine => L-Homocysteine + D-Ribose  (cytosol)
Subsystem: Amino acids and related molecules

1. Succinate:fumarate antiporter
   Succinate [cytosol] + Fumarate [extracellular space] <=> Fumarate [cytosol] + Succinate [extracellular space]
   Genes: WP_026391662.1
Subsystem: FUM transport

1. Sulfite reductase  NADPH2, EC 1.8.1.2
   4 H+ + 3 NADPH + Sulfite => 3 H2O + Hydrogen sulfide + 3 NADP+  (cytosol)
Subsystem: Phosphate and sulfur

1. DTDP-4-dehydrorhamnose reductase, EC 1.1.1.133
   DTDP-L-rhamnose + NADP+ <=> DTDP-4-dehydro-6-deoxy-L-mannose + H+ + NADPH  (cytosol)
   Genes: WP_026391631.1
Subsystem: Lipopolysaccharide biosynthesis

1. Hydrogen peroxide reductase (thioredoxin), EC 1.11.1.16
   Hydrogen peroxide + Reduced thioredoxin => 2 H2O + Oxidized thioredoxin  (cytosol)
   Genes: WP_026391411.1 and WP_026391736.1
Subsystem: Cofactor and Prosthetic Group Metabolism

1. L-allo-Threonine Aldolase, EC 4.1.2.5
   L-Allo-threonine => Acetaldehyde + Glycine  (cytosol)
   Genes: WP_026392045.1
2. Threonine aldolase, EC 4.1.2.5
   L-Threonine => Acetaldehyde + Glycine  (cytosol)
   Genes: WP_026392045.1
Subsystem: Glycine, serine, alanine, and threonine metabolism

1. Tryptophan transaminase, EC 2.6.1.27
   2-Oxoglutarate + L-Tryptophan <=> L-Glutamate + Indolepyruvate  (cytosol)
   Genes: WP_026391733.1
Subsystem: Tryptophan metabolism